One subsystem of Model Exported from COBRA Toolbox (emilpaulitz/PCM), a genome-scale metabolic model of Arabidopsis thaliana: 6 reactions and 6 genes.

reaction | equation | compartment | EC | gene rule | PMID
AICAR transformylase | 10-Formyltetrahydrofolate + 5-amino-1-(5-phospho-D-ribosyl)imidazole-4-carboxamide → 5,6,7,8-Tetrahydrofolate + 5-Formamidoimidazole-4-carboxamide ribotide | chloroplast | 2.1.2.3 | HHK36_000645 or lcl_JABCRI010000001.1_prot_KAF8412677.1_630 | -
PRAM_GAR lygase | Adenosine 5-triphosphate + Glycine + 5-phospho-beta-D-ribosylaminium → Adenosine 5-diphosphate + Orthophosphate + H+, proton + 5-phosphoribosylglycineamide | chloroplast | 6.3.4.13 | HHK36_004514 or HHK36_004530 | -
MTHF_nfgar formyltransferase | 10-Formyltetrahydrofolate + 5-phosphoribosylglycineamide → H+, proton + 5,6,7,8-Tetrahydrofolate + 5-phosphoribosyl-formylglycinamide | chloroplast | 2.1.2.2 | HHK36_003332 | -
FGAM_L-glutamate amido-ligase | H2O, water + Adenosine 5-triphosphate + Glutamine + 5-phosphoribosyl-formylglycinamide → Adenosine 5-diphosphate + Orthophosphate + Glutamate + H+, proton + 5-phosphoribosyl-N-formyl glycineamidine | chloroplast | 6.3.5.3 | - | -
2-Formamido-5-phospo-ribosyl acetamide cyclo-ligase | Adenosine 5-triphosphate + 5-phosphoribosyl-N-formyl glycineamidine → Adenosine 5-diphosphate + Orthophosphate + H+, proton + 5-Aminoimidazole ribonucleotide | chloroplast | 6.3.3.1 | lcl_JABCRI010000014.1_prot_KAF8394633.1_923 | -
SAICAR synthetase | Adenosine 5-triphosphate + Aspartate + 5-amino-1-(5-phosphonato-D-ribosyl)imidazolium-4-carboxylate → Adenosine 5-diphosphate + Orthophosphate + 2 H+, proton + (2S)-2-[5-amino-1-(5-O-phosphonato-beta-D-ribosyl)imidazole-4-carboxamido]succinate | chloroplast | 6.3.2.6 | - | -

Subsystem: IMP synthesis